One subsystem of YL58 (AGStecher/OMM12-Resource), a genome-scale metabolic model of Blautia producta: 3 reactions and 1 gene.

1. Isopentenyl-diphosphate delta3-delta2-isomerase, EC 5.3.3.2
   Isopentenyldiphosphate ⇌ DMAPP  (cytosol)

2. Dimethylallyl-diphosphate:isopentenyl-diphosphate, EC 2.5.1.1
   Isopentenyldiphosphate + DMAPP ⇌ PPi + H+ + Geranyldiphosphate  (cytosol)
   Genes: QQQ92509_1

3. Isopentenyl phosphate isomerase, EC 5.3.3.2
   Isopentenyl phosphate ⇌ DMAP  (cytosol)

Subsystem: mono-trans, poly-cis decaprenyl phosphate biosynthesis